Lactobacillus johnsonii strain 117d (Tjmoutinho/Lactobacillus): Porphyrin and chlorophyll metabolism
Organism: Lactobacillus johnsonii
15 reactions and 2 genes.
The model file names no subsystems; reactions are grouped by the subsystem or pathway that their identifiers have in BiGG, VMH, KEGG or MetaCyc, so a group may be only a fragment of its pathway.

- ATP + L-Glutamate + tRNA-Glu → PPi + AMP + H+ + L-Glutamyl-tRNA-Glu in the cytosol. L-Glutamate:tRNA(Glu) ligase (AMP-forming) (EC 6.1.1.17, 6.1.1.24), encoded by 33959_._334_._peg_._1665.
- Nicotinate ribonucleotide + Dimethylbenzimidazole → H+ + Niacin + alpha-Ribazole 5'-phosphate in the cytosol. Nicotinate-nucleotide:dimethylbenzimidazole phospho-D-ribosyltransferase (EC 2.4.2.21), no gene assigned.
- H2O + alpha-Ribazole 5'-phosphate → Phosphate + alpha-Ribazole in the cytosol. alpha-ribazole 5-phosphate phosphatase (EC 3.1.3.73), encoded by 33959_._334_._peg_._1336.
- alpha-Ribazole + Adenosylcobinamide-GDP → H+ + GMP + Calomide in the cytosol. Adenosylcobalamin 5'-phosphate synthase (EC 2.7.8.26), no gene assigned.
- ATP + H+ + Cobinamide → Triphosphate + Adenosyl cobinamide in the cytosol. ATP:cobinamide Cobeta-adenosyltransferase (EC 2.5.1.17), no gene assigned.
- ATP + Adenosyl cobinamide → ADP + H+ + Adenosyl cobinamide phosphate in the cytosol. Adenosyl cobinamide kinase (EC 2.7.1.156), no gene assigned.
- GTP + Adenosyl cobinamide phosphate → PPi + H+ + Adenosylcobinamide-GDP in the cytosol. Adenosyl cobinamide phosphate guanyltransferase (EC 2.7.7.62), no gene assigned.
- 2 H2O + 4 fe3 → O2 + 4 H+ + 4 Fe2+ in the cytosol. Fe(II):oxygen oxidoreductase (EC 1.16.3.1), no gene assigned.
- Sirohydrochlorin + Fe2+ → 2 H+ + Siroheme in the cytosol. S-Adenosyl-L-methionine:uroporphyrin-III C-methyltransferase (EC 4.99.1.4), no gene assigned.
- Heme + 2 H+ → Protoporphyrin + Fe2+ in the cytosol. protoheme ferro-lyase (protoporphyrin-forming) (EC 4.99.1.1), no gene assigned.
- 6 H2O + 2 Protoporphyrin → 3 O2 + 2 ProtoporphyrinogenIX in the cytosol. Protoporphyrinogen-IX:oxygen oxidoreductase (EC 1.3.3.4), no gene assigned.
- 2 H2O + 2 CO2 + ProtoporphyrinogenIX → O2 + 2 H+ + CoproporphyrinogenIII in the cytosol. Coproporphyrinogen:oxygen oxidoreductase(decarboxylating) (EC 1.3.3.3), no gene assigned.
- 4 CO2 + CoproporphyrinogenIII → 4 H+ + UroporphyrinogenIII in the cytosol. Uroporphyrinogen-III carboxy-lyase (EC 4.1.1.37), no gene assigned.
- 2 S-Adenosyl-L-methionine + UroporphyrinogenIII → 2 S-Adenosyl-homocysteine + H+ + Precorrin 2 in the cytosol. S-Adenosyl-L-methionine:uroporphyrin-III C-methyltransferase (EC 2.1.1.107), no gene assigned.
- NAD + Precorrin 2 → NADH + 2 H+ + Sirohydrochlorin in the cytosol. S-Adenosyl-L-methionine:uroporphyrin-III C-methyltransferase (EC 1.3.1.76), no gene assigned.